One subsystem of GCF_001457615_Pseud (hariszaf/metabolic_toy_model), a genome-scale metabolic model of an organism or community that the file does not name: 5 reactions and 5 genes.
The model file names no subsystems; reactions are grouped by the subsystem or pathway that their identifiers have in BiGG, VMH, KEGG or MetaCyc, so a group may be only a fragment of its pathway.

1. Anthranilate synthase 2, EC 4.1.3.27
   Chorismate + Ammonium -> Anthranilate + H2O + H+ + Pyruvate  (cytosol)
   Genes: NZ_LN831024_1_617 and NZ_LN831024_1_642

2. Prephenate transaminase
   L-Glutamate + H+ + Prephenate <-> L-Arogenate + 2-Oxoglutarate  (cytosol)
   Genes: NZ_LN831024_1_1826

3. L-Arogenate hydro-lyase, EC 4.2.1.51, 4.2.1.91
   L-Arogenate -> CO2 + H2O + L-Phenylalanine  (cytosol)
   Genes: NZ_LN831024_1_1807

4. Phenylalanine racemase
   L-Phenylalanine <-> D-phenylalanine + 2 H+  (cytosol)

5. Quinate dehydrogenase  NADP
   NADP+ + Quinate <-> 3-Dehydroquinate + H+ + NADPH  (cytosol)
   Genes: NZ_LN831024_1_247

Subsystem: Phenylalanine, tyrosine and tryptophan biosynthesis